# De Novo Triacylglycerol Biosynthesis TG(10:0/22:0/a-17:0) (SMP0031890, PW032789)

Organism: Homo sapiens
Category: Metabolite Pathway / Metabolic

## Summary
A triglyceride (TG, triacylglycerol, TAG, or triacylglyceride) is an ester derived from glycerol and three fatty acids. Triglycerides are the main constituents of body fat in humans and other animals, as well as vegetable fat. They are also present in the blood to enable the bidirectional transference of adipose fat and blood glucose from the liver, and are a major component of human skin oils. (Wikipedia) De novo biosynthesis of triglycerides is also known as the phosphatidic acid pathway, and it is mainly associated with the liver and adipose tissue. All membrane-localized enzymes are coloured dark green in the image. First, dihydroxyacetone phosphate (or glycerone phosphate) from glycolysis is used by the cytosolic enzyme glycerol-3-phosphate dehydrogenase [NAD(+)] to synthesize sn-glycerol 3-phosphate. Second, the mitochondrial outer membrane enzyme glycerol-3-phosphate acyltransferase esterifies an acyl-group to the sn-1 position of sn-glycerol 3-phosphate to form 1-acyl-sn-glycerol 3-phosphate (lysophosphatidic acid or LPA). The next three steps are localized to the endoplasmic reticulum membrane. The enzyme 1-acyl-sn-glycerol-3-phosphate acyltransferase converts LPA into phosphatidic acid (1,2-diacyl-sn-glycerol 3-phosphate) by esterifying an acyl-group to the sn-2 position of the glycerol backbone. Next, magnesium-dependent phosphatidate phosphatase catalyzes the conversion of phosphatidic acid into diacylglycerol. Last, the enzyme diacylglycerol O-acyltransferase synthesizes triacylglycerol from diacylglycerol and a fatty acyl-CoA.

## Reactions
1. NADH + Dihydroxyacetone phosphate + Hydrogen Ion => NAD + Glycerol 3-phosphate; enzyme: Glycerol-3-phosphate dehydrogenase [NAD(+)], cytoplasmic (GPD1)
2. Decanoyl-CoA + Glycerol 3-phosphate => Coenzyme A + LPA(10:0/0:0); enzyme: Glycerol-3-phosphate acyltransferase 1, mitochondrial (GPAM)
3. LPA(10:0/0:0) + Docosanoyl-CoA => Coenzyme A + PA(10:0/22:0); enzyme: 1-acyl-sn-glycerol-3-phosphate acyltransferase alpha (AGPAT1)
4. Water + PA(10:0/22:0) => DG(10:0/22:0/0:0) + Phosphate; enzyme: Phosphatidate phosphatase LPIN1 (LPIN1)
5. Anteisoheptadecanoyl-CoA + DG(10:0/22:0/0:0) => Coenzyme A + TG(10:0/22:0/a-17:0); enzyme: Diacylglycerol O-acyltransferase 1 (DGAT1)

## Linked pathways
Glycolysis via Dihydroxyacetone phosphate

## Proteins
Glycerol-3-phosphate acyltransferase 1, mitochondrial (GPAM, Q9HCL2); Glycerol-3-phosphate dehydrogenase [NAD(+)], cytoplasmic (GPD1, P21695); 1-acyl-sn-glycerol-3-phosphate acyltransferase alpha (AGPAT1, Q99943); Diacylglycerol O-acyltransferase 1 (DGAT1, O75907); Phosphatidate phosphatase LPIN1 (LPIN1, Q14693)

## Metabolites
Anteisoheptadecanoyl-CoA; Coenzyme A; DG(10:0/22:0/0:0); Decanoyl-CoA; Dihydroxyacetone phosphate; Docosanoyl-CoA; Glycerol 3-phosphate; Hydrogen Ion; LPA(10:0/0:0); NAD; NADH; PA(10:0/22:0); Phosphate; TG(10:0/22:0/a-17:0); Water

## References
PMID 18238778, PMID 21873652, PMID 16214399, PMID 8944226, PMID 24549054, PMID 7772607, PMID 14702039, PMID 17974005